C_symbiosum (DriesClose/Validation-PaRMMoSaHN): sulfoquinovose degradation VI
Organism: an organism or community that the file does not name
3 reactions and 6 genes.

1. sulfoquinovose isomerase, EC 5.3.1.31
   6-deoxy-6-sulfo-D-glucopyranose <=> 6-deoxy-6-sulfo-D-fructofuranose  (cytosol)
   Genes: NOEMGP_05485

2. sulfofructose kinase, EC 2.7.1.184
   ATP + 6-deoxy-6-sulfo-D-fructofuranose => H+ + ADP + 6-deoxy-1-O-phosphonato-6-sulfonato-D-fructofuranose  (cytosol)
   Genes: NOEMGP_05550 or NOEMGP_15370

3. sulfofructosephosphate aldolase, EC 4.1.2.57
   6-deoxy-1-O-phosphonato-6-sulfonato-D-fructofuranose => Glycerone-phosphate + 2-Hydroxy-3-oxopropane-1-sulfonate  (cytosol)
   Genes: NOEMGP_07955 or NOEMGP_08645 or NOEMGP_14735

Genes: NOEMGP_05550, NOEMGP_15370, NOEMGP_07955, NOEMGP_08645, NOEMGP_14735, NOEMGP_05485